AGORA2 Salmonella enterica subsp enterica serovar Heidelberg str B182: Fructose and mannose metabolism
Organism: Salmonella enterica subsp enterica serovar Heidelberg str B182
28 reactions and 57 genes.

reaction | equation | compartment | EC | gene rule | PMID
AMPGPH: alpha-D-mannosyl-3-phosphoglycerate phosphohydrolase | 2-(alpha-D-Mannosyl)-3-phosphoglycerate + H2O ⇌ H+ + 2(alpha-D-Mannosyl)-D-glycerate + phosphate | cytosol | - | WP_001682285.1 | -
ETLPT: ATP:erythritol 4-phosphotransferase | ATP + Erythritol ⇌ ADP + D-Erythritol 4-phosphate | cytosol | - | WP_000136809.1 or SU5_RS01025 | -
FBP26: Fructose-2, 6-Bisphosphate 2-Phosphatase | beta-D-fructofuranose 2,6-bisphosphate(4-) + H2O → D-Fructose 6-phosphate + phosphate | cytosol | 3.1.3.46 | SU5_RS01120 or SU5_RS06355 | -
ADP1P: ADP:D-fructose-6-phosphate 1-phosphotransferase | ADP + D-Fructose 6-phosphate ⇌ AMP + D-Fructose 1,6-bisphosphate + H+ | cytosol | - | WP_001520529.1 or SU5_RS00060 or WP_000350272.1 or WP_000844728.1 or SU5_RS22530 | -
M1PD: mannitol-1-phosphate 5-dehydrogenase | D-Mannitol 1-phosphate + NAD+ ⇌ D-Fructose 6-phosphate + H+ + NADH | cytosol | 1.1.1.17 | (SU5_RS22000 or WP_000645383.1) or (WP_000645383.1 or SU5_RS22000) | -
MAN6PI: Mannose-6-Phosphate Isomerase | D-Mannose 6-phosphate ⇌ D-Fructose 6-phosphate | cytosol | 5.3.1.8 | SU5_RS00950 or WP_001170618.1 or SU5_RS14275 or SU5_RS14380 or SU5_RS11145 | -
SBTPD: sorbitol-6-phosphate dehydrogenase | NAD+ + D-Sorbitol 6-phosphate ⇌ D-Fructose 6-phosphate + H+ + NADH | cytosol | 1.1.1.140 | SU5_RS17645 or SU5_RS17645 | -
FCI: L-fucose isomerase | L-fucose ⇌ L-fuculose | cytosol | 5.3.1.25 | WP_000724183.1 or SU5_RS18405 | -
FCLK: L-fuculokinase | ATP + L-fuculose → ADP + L-Fuculose 1-phosphate + H+ | cytosol | 2.7.1.51 | WP_000806780.1 or SU5_RS18410 | -
FCLPA: L-fuculose 1-phosphate aldolase | L-Fuculose 1-phosphate ⇌ Dihydroxyacetone phosphate + (S)-lactaldehyde | cytosol | 4.1.2.17 | SU5_RS18395 or SU5_RS19845 | -
FBA2: D-Fructose 1-Phosphate D-Glyceraldehyde-3-Phosphate-Lyase | D-Fructose 1-phosphate ⇌ Dihydroxyacetone phosphate + D-Glyceraldehyde | cytosol | 4.1.2.13 | SU5_RS18935 | -
RMPA: Rhamnulose-1-phosphate aldolase | L-Rhamnulose 1-phosphate ⇌ Dihydroxyacetone phosphate + (S)-lactaldehyde | cytosol | 4.1.2.19 | WP_001179685.1 or SU5_RS00810 | -
TRIOK: Triokinase | ATP + D-Glyceraldehyde → ADP + Glyceraldehyde 3-phosphate + H+ | cytosol | 2.7.1.28 | SU5_RS06505 or WP_000706327.1 or WP_000706477.1 or WP_001520562.1 or SU5_RS16410 or SU5_RS18325 | -
FK: Fucokinase | ATP + L-fucose → ADP + L-Fucose 1-phosphate + H+ | cytosol | 2.7.1.52 | SU5_RS14880 or WP_000091249.1 | -
MAN1PT2: Mannose-1-Phosphate Guanylyltransferase (GDP) | GDP + H+ + D-Mannose 1-phosphate → GDP-alpha-D-mannose(2-) + phosphate | cytosol | 2.7.7.22 | (SU5_RS14275 or SU5_RS14380) or (SU5_RS14275 or SU5_RS14380) | -
GMAND: GDP-D-Mannose Dehydratase | GDP-alpha-D-mannose(2-) → GDP-4-dehydro-6-deoxy-alpha-D-mannose(2-) + H2O | cytosol | 4.2.1.47 | SU5_RS14400 or WP_000048160.1 | -
GFUCS: GDP-L-Fucose Synthase | GDP-4-dehydro-6-deoxy-alpha-D-mannose(2-) + H+ + NADPH → GDP-L-fucose(2-) + NADP+ | cytosol | 1.1.1.271 | SU5_RS14395 | -
MANA4: Alpha-galactosidase (EC 3.2.1.22) | H2O + mannotriose (beta-1,4) ⇌ D-Galactose + Melibiose | cytosol | 3.2.1.22 | SU5_RS02070 | -
MNLOR: mannitol:NAD+ 1-oxidoreductase | D-Mannitol + NAD+ ⇌ H+ + D-Mannose + NADH | cytosol | - | WP_000965536.1 | -
HEX4: Hexokinase (D-Mannose:ATP) | ATP + D-Mannose → ADP + H+ + D-Mannose 6-phosphate | cytosol | 2.7.1.1, 2.7.1.7 | - | -
PMANM: Phosphomannomutase | D-Mannose 1-phosphate ⇌ D-Mannose 6-phosphate | cytosol | 5.4.2.8 | SU5_RS14270 or WP_001103643.1 or SU5_RS14375 | -
RMI: L-rhamnose isomerase | L-Rhamnose ⇌ L-Rhamnulose | cytosol | 5.3.1.14 | (SU5_RS00815 or WP_000211472.1) or (WP_000211472.1 or SU5_RS00815) | -
RMK: rhamnulokinase | ATP + L-Rhamnulose → ADP + H+ + L-Rhamnulose 1-phosphate | cytosol | 2.7.1.5 | SU5_RS00820 or WP_000143957.1 | -
SBTD_D2: D-Sorbitol Dehydrogenase (D-Fructose Producing) | NAD+ + D-glucitol → D-Fructose + H+ + NADH | cytosol | 1.1.1.14, 1.1.1.15 | - | -
HEX7: Hexokinase (D-Fructose:ATP) | ATP + D-Fructose → ADP + D-Fructose 6-phosphate + H+ | cytosol | 2.7.1.1, 2.7.1.4 | WP_001219265.1 or SU5_RS00930 | -
KHK: Ketohexokinase | ATP + D-Fructose → ADP + D-Fructose 1-phosphate + H+ | cytosol | 2.7.1.3 | SU5_RS01250 | -
XYLI2: xylose isomerase | D-glucose ⇌ D-Fructose | cytosol | 5.3.1.5 | (SU5_RS21870 or WP_001149561.1) or (SU5_RS01665 or WP_000790037.1) | -
SCALDOR: salicylaldehyde:NAD+ oxidoreductase | H2O + NAD+ + Salicylaldehyde ⇌ 2 H+ + NADH + Salicylic acid, o-Hydroxybenzoic acid | cytosol | - | WP_001289138.1 or SU5_RS21260 or WP_000799940.1 | -

Genes: WP_001520529.1, SU5_RS00060, WP_000350272.1, WP_000844728.1, SU5_RS22530, WP_001682285.1, WP_000136809.1, SU5_RS01025, SU5_RS18935, SU5_RS01120, SU5_RS06355, WP_000724183.1, SU5_RS18405, WP_000806780.1, SU5_RS18410, SU5_RS18395, SU5_RS19845, SU5_RS14880, WP_000091249.1, SU5_RS14395, SU5_RS14400, WP_000048160.1, WP_001219265.1, SU5_RS00930, SU5_RS01250, SU5_RS22000, WP_000645383.1, SU5_RS14275, SU5_RS14380, SU5_RS00950, WP_001170618.1, SU5_RS11145, SU5_RS02070, WP_000965536.1, SU5_RS14270, WP_001103643.1, SU5_RS14375, SU5_RS00815, WP_000211472.1, SU5_RS00820, WP_000143957.1, WP_001179685.1, SU5_RS00810, SU5_RS17645, WP_001289138.1, SU5_RS21260, WP_000799940.1, SU5_RS06505, WP_000706327.1, WP_000706477.1, WP_001520562.1, SU5_RS16410, SU5_RS18325, SU5_RS21870, WP_001149561.1, SU5_RS01665, WP_000790037.1